One subsystem of 2420313.3 (emmamglass/PATHGENN), a genome-scale metabolic model of Enterococcus sp. FDAARGOS_553: 15 reactions and 24 genes.
The model file names no subsystems; reactions are grouped by the subsystem or pathway that their identifiers have in BiGG, VMH, KEGG or MetaCyc, so a group may be only a fragment of its pathway.
Identifiers like rbar:AWN76_000305 are KEGG genes, often of other species, which seem to stand in for this genome's matching genes.

1. chitobiose N-acetylglucosaminohydrolase, EC 3.2.1.52
   Chitobiose + H2O <=> 2 N-Acetyl-beta-D-glucosamine  (cytosol)
   Genes: rbar:AWN76_000305 or ecas:ECBG_02433 or efa:EF0114 or eav:EH197_06460 or abra:BN85314460 or ega:AL523_02435 or ega:AL523_16410

2. CTP:N-acetylneuraminate cytidylyltransferase, EC 2.7.7.43
   5-acetamido-3,5-dideoxy-D-glycero-beta-D-galacto-non-2-ulopyranosonate + CTP => CMP-N-acetylneuraminate + PPi + H+  (cytosol)
   Genes: mvg:X874_14500

3. Ctp:N-Glycoloylneuraminate Cytidylyltransferase, EC 2.7.7.43
   NeuNGc + CTP => CMP-NeuNGc + PPi + H+  (cytosol)
   Genes: mvg:X874_14500

4. UDP-N-acetylmuramate:NADP+ oxidoreductase, EC 1.1.1.158, 1.3.1.98
   NADP + UDP-MurNAc <=> NADPH + H+ + UDP-N-acetylglucosamine enolpyruvate  (cytosol)
   Genes: ecas:ECBG_02685

5. UDP-N-acetylmuramate:NADP+ oxidoreductase, EC 1.1.1.158, 1.3.1.98
   UDP-MurNAc + NAD <=> NADH + H+ + UDP-N-acetylglucosamine enolpyruvate  (cytosol)
   Genes: ecas:ECBG_02685

6. Atp:D-Glucosamine 6-Phosphotransferase, EC 2.7.1.1, 2.7.1.8
   GLUM + ATP <=> ADP + H+ + D-Glucosamine phosphate  (cytosol)
   Genes: lke:WANG_0273

7. N-Acetyl-D-glucosamine-6-phosphate amidohydrolase, EC 3.5.1.25
   N-Acetyl-D-glucosamine 6-phosphate + H2O <=> Acetate + D-Glucosamine phosphate  (cytosol)
   Genes: sals:SLNWT_4192 or vig:BKP57_17425 or ecas:ECBG_02124

8. Phosphoglucosamine Mutase, EC 5.4.2.10
   D-Glucosamine phosphate <=> D-Glucosamine1-phosphate  (cytosol)
   Genes: ecas:ECBG_00829

9. Glucosamine-1-Phosphate N-Acetyltransferase, EC 2.3.1.157
   Acetyl-CoA + D-Glucosamine1-phosphate => CoA + H+ + N-Acetyl-D-glucosamine1-phosphate  (cytosol)
   Genes: ecas:ECBG_02976

10. Udp-N-Acetylglucosamine Diphosphorylase, EC 2.7.7.23
   N-Acetyl-D-glucosamine1-phosphate + UTP <=> PPi + UDP-N-acetylglucosamine  (cytosol)
   Genes: ecas:ECBG_02976

11. Phosphoenolpyruvate:Udp-N-Acetyl-D-Glucosamine 1-Carboxyvinyl-Transferase, EC 2.5.1.7
   UDP-N-acetylglucosamine + Phosphoenolpyruvate => UDP-N-acetylglucosamine enolpyruvate + Phosphate  (cytosol)
   Genes: ecas:ECBG_02577 or ega:AL523_00290 or kau:B6264_00685

12. UDP-N-acetyl-D-glucosamine 2-epimerase, EC 5.1.3.14
   UDP-N-acetylglucosamine <=> UDP-N-acetyl-D-mannosamine  (cytosol)
   Genes: ega:AL523_11950

13. D-Glucosamine-6-Phosphate Aminohydrolase (Ketol Isomerizing), EC 3.5.99.6
   H2O + D-Glucosamine phosphate <=> NH3 + 6-O-phosphonato-beta-D-fructofuranose  (cytosol)
   Genes: axl:AXY_21420 or ecas:ECBG_00050

14. N-Acetylmuramate 6-Phosphate Hydro-Lyase (N-Acetyl-D-Glucosamine 6-Phosphate Forming), EC 4.2.1.126
   2-acetamido-3-O-[(1R)-1-carboxylatoethyl]-2-deoxy-6-O-phosphonato-beta-D-glucopyranose + H2O <=> D-Lactate + N-Acetyl-D-glucosamine 6-phosphate  (cytosol)
   Genes: ecas:ECBG_01512

15. N-Acetyl-D-glucosamine 6-phosphate 2-epimerase, EC 5.1.3.9
   N-Acetyl-D-glucosamine 6-phosphate <=> N-Acetylmannosamine 6-phosphate  (cytosol)
   Genes: efa:EF0540 or plp:Ple7327_1752

Subsystem: Amino sugar and nucleotide sugar metabolism